Pyruvate metabolism in Latilactobacillus fuchuensis
Subsystem of Latilactobacillus_fuchuensis_ELA214068_testmultiplegenomes (TheMEMOLab/SalmonMicrobialGenomeAtlas_SMGA), a genome-scale metabolic model of Latilactobacillus fuchuensis. It holds 8 reactions and 11 genes.
The model file names no subsystems; reactions are grouped by the subsystem or pathway that their identifiers have in BiGG, VMH, KEGG or MetaCyc, so a group may be only a fragment of its pathway.

1. S malate NAD plus oxidoreductase decarboxylating, EC 1.1.1.38, 1.1.1.39
   NAD+ + L-Malate -> Pyruvate + CO2 + NADH  (cytosol)
   Genes: Latilactobacillus_fuchuensis_ELA214068__testmultiplegenomes.RAST.CDS.194

2. ATP pyruvate phosphate phosphotransferase, EC 2.7.9.1
   ATP + Phosphate + Pyruvate -> 2 H+ + Diphosphate + AMP + Phosphoenolpyruvate  (cytosol)
   Genes: Latilactobacillus_fuchuensis_ELA214068__testmultiplegenomes.RAST.CDS.1772

3. Pyruvate oxygen 2 oxidoreductase phosphorylating, EC 1.2.3.3
   H+ + Phosphate + O2 + Pyruvate -> Hydrogen peroxide + CO2 + Acetyl phosphate  (cytosol)
   Genes: Latilactobacillus_fuchuensis_ELA214068__testmultiplegenomes.RAST.CDS.633 or Latilactobacillus_fuchuensis_ELA214068__testmultiplegenomes.RAST.CDS.1566

4. Acetyl phosphate phosphohydrolase, EC 3.6.1.7
   H2O + Acetyl phosphate -> H+ + Phosphate + Acetate  (cytosol)
   Genes: Latilactobacillus_fuchuensis_ELA214068__testmultiplegenomes.RAST.CDS.1226

5. Acetyl CoA formate C acetyltransferase, EC 2.3.1.54
   Pyruvate + CoA -> Acetyl-CoA + Formate  (cytosol)
   Genes: Latilactobacillus_fuchuensis_ELA214068__testmultiplegenomes.RAST.CDS.229

6. S Malate NADP plus oxidoreductaseoxaloacetate decarboxylating, EC 1.1.1.40
   NADP+ + L-Malate -> Pyruvate + CO2 + NADPH  (cytosol)
   Genes: Latilactobacillus_fuchuensis_ELA214068__testmultiplegenomes.RAST.CDS.775

7. oxaloacetate carboxy lyase pyruvate forming, EC 1.1.1.38, 1.1.1.40, 4.1.1.112
   H+ + Oxaloacetate -> Pyruvate + CO2  (cytosol)
   Genes: Latilactobacillus_fuchuensis_ELA214068__testmultiplegenomes.RAST.CDS.1545 or Latilactobacillus_fuchuensis_ELA214068__testmultiplegenomes.RAST.CDS.1538 or Latilactobacillus_fuchuensis_ELA214068__testmultiplegenomes.RAST.CDS.1537

8. S Lactoylglutathione methylglyoxal lyase isomerizing, EC 4.4.1.5
   lgt_S <-> Reduced glutathione + Methylglyoxal  (cytosol)
   Genes: Latilactobacillus_fuchuensis_ELA214068__testmultiplegenomes.RAST.CDS.787